AGORA2 Fusobacterium gonidiaformans ATCC 25563: Exchange/demand reaction
Organism: Fusobacterium gonidiaformans ATCC 25563
128 reactions and 108 genes.

reaction | equation | compartment | EC | gene rule | PMID
Demand for ATP, Cytosolic | ATP + H2O => ADP + H+ + phosphate | cytosol | - | - | -
DNA replication | => DNA replication | cytosol | - | (469615.3.peg.1096 and 469615.3.peg.1387 and 469615.3.peg.139 and 469615.3.peg.1408 and 469615.3.peg.186 and 469615.3.peg.31 and 469615.3.peg.35 and 469615.3.peg.403 and 469615.3.peg.421 and 469615.3.peg.536 and 469615.3.peg.586 and 469615.3.peg.628 and 469615.3.peg.686 and 469615.3.peg.770 and 469615.3.peg.794 and 469615.3.peg.831 and 469615.3.peg.835 and 469615.3.peg.836 and 469615.3.peg.894) or (469615.3.peg.1096 and 469615.3.peg.1387 and 469615.3.peg.139 and 469615.3.peg.1408 and 469615.3.peg.186 and 469615.3.peg.31 and 469615.3.peg.35 and 469615.3.peg.586 and 469615.3.peg.628 and 469615.3.peg.686 and 469615.3.peg.770 and 469615.3.peg.794 and 469615.3.peg.831 and 469615.3.peg.835 and 469615.3.peg.836 and 469615.3.peg.894) or (469615.3.peg.1096 and 469615.3.peg.1387 and 469615.3.peg.139 and 469615.3.peg.1408 and 469615.3.peg.31 and 469615.3.peg.35 and 469615.3.peg.536 and 469615.3.peg.586 and 469615.3.peg.628 and 469615.3.peg.686 and 469615.3.peg.770 and 469615.3.peg.794 and 469615.3.peg.831 and 469615.3.peg.835 and 469615.3.peg.836 and 469615.3.peg.894) or (469615.3.peg.1387 and 469615.3.peg.139 and 469615.3.peg.31 and 469615.3.peg.35 and 469615.3.peg.403 and 469615.3.peg.421 and 469615.3.peg.536 and 469615.3.peg.586 and 469615.3.peg.628 and 469615.3.peg.686 and 469615.3.peg.770 and 469615.3.peg.794 and 469615.3.peg.831 and 469615.3.peg.835 and 469615.3.peg.836 and 469615.3.peg.894) | -
Protein biosynthesis | => Protein biosynthesis | cytosol | - | 469615.3.peg.1008 and 469615.3.peg.1029 and 469615.3.peg.1030 and 469615.3.peg.1301 and 469615.3.peg.1302 and 469615.3.peg.1317 and 469615.3.peg.1318 and 469615.3.peg.1319 and 469615.3.peg.1320 and 469615.3.peg.1321 and 469615.3.peg.1322 and 469615.3.peg.1323 and 469615.3.peg.1324 and 469615.3.peg.1325 and 469615.3.peg.1326 and 469615.3.peg.1327 and 469615.3.peg.1328 and 469615.3.peg.1329 and 469615.3.peg.1330 and 469615.3.peg.1331 and 469615.3.peg.1332 and 469615.3.peg.1333 and 469615.3.peg.1334 and 469615.3.peg.1335 and 469615.3.peg.1336 and 469615.3.peg.1337 and 469615.3.peg.1343 and 469615.3.peg.1344 and 469615.3.peg.1345 and 469615.3.peg.1346 and 469615.3.peg.1348 and 469615.3.peg.1375 and 469615.3.peg.1585 and 469615.3.peg.1587 and 469615.3.peg.1597 and 469615.3.peg.166 and 469615.3.peg.183 and 469615.3.peg.204 and 469615.3.peg.252 and 469615.3.peg.310 and 469615.3.peg.345 and 469615.3.peg.346 and 469615.3.peg.466 and 469615.3.peg.487 and 469615.3.peg.507 and 469615.3.peg.551 and 469615.3.peg.552 and 469615.3.peg.588 and 469615.3.peg.589 and 469615.3.peg.590 and 469615.3.peg.6 and 469615.3.peg.649 and 469615.3.peg.661 and 469615.3.peg.664 and 469615.3.peg.666 and 469615.3.peg.667 and 469615.3.peg.712 and 469615.3.peg.742 and 469615.3.peg.745 and 469615.3.peg.752 and 469615.3.peg.754 and 469615.3.peg.772 and 469615.3.peg.830 and 469615.3.peg.838 and 469615.3.peg.839 and 469615.3.peg.871 and 469615.3.peg.884 and 469615.3.peg.885 and 469615.3.peg.888 and 469615.3.peg.891 and 469615.3.peg.905 and 469615.3.peg.909 and 469615.3.peg.910 and 469615.3.peg.911 and 469615.3.peg.944 and 469615.3.peg.978 | -
RNA transcription | => RNA transcription | cytosol | - | (469615.3.peg.1347 and 469615.3.peg.1388 and 469615.3.peg.1389 and 469615.3.peg.242 and 469615.3.peg.334 and 469615.3.peg.349 and 469615.3.peg.399 and 469615.3.peg.493 and 469615.3.peg.534 and 469615.3.peg.829 and 469615.3.peg.912 and 469615.3.peg.913) or (469615.3.peg.1347 and 469615.3.peg.242 and 469615.3.peg.334 and 469615.3.peg.349 and 469615.3.peg.399 and 469615.3.peg.402 and 469615.3.peg.493 and 469615.3.peg.534 and 469615.3.peg.829 and 469615.3.peg.912 and 469615.3.peg.913) | -
Boundary reactions, cytosol, leaves the system: 4-Hydroxy-benzyl alcohol; S-Adenosyl-4-methylthio-2-oxobutanoate; Sodium; Biotin; cardiolipin (tetratetradecanoyl, n-C14:0); cardiolipin (tetrahexadecanoyl, n-C16:0); cardiolipin (tetraoctadecanoyl, n-C18:0); cardiolipin (14-methyl-pentadecanoyl, iso-C16); 5-Deoxyadenosine; L-homocysteine; KDO(2)-lipid IV(A) with laurate; [ThiS protein].
Boundary reactions, extracellular space, both ways: 1,5-Diaminopentane; meso-2,6-Diaminoheptanedioate; 4-Aminobutanoate; 7-Aminoclonazepam; Acetate; Acetoacetate; N-acetyl-D-glucosamine; Adenosylcobalamin; L-alanyl-L-aspartate; L-alanyl-L-glutamine; L-alanyl-L-glutamate; L-alanylglycine; L-alanyl-L-histidine; L-alanyl-L-leucine; L-alanyl-L-threonine; 7-Amino Nitrozepam; L-arginine; butanol; Butyrate; calcium(2+); Cob(I)alamin; Cob(II)alamin; Cadmium; L-cysteinylglycine; Chloramphenicol; Chloride; Carbon dioxide; Co2+; chromate; Cu2+; Clonazepam; laurate; Gemcitabine; 2,2-Difluorodeoxyuridine; 1,4-Dihydroxy-2-naphthoate; 2-deoxy-D-ribose; Fe2+; Fe3+; Formate; D-Galactose; D-glucose; L-glutamine; L-glutamate; Glutarate; Glycine; Glycyl-L-asparagine; Glycyl-L-aspartate; Glycerol; Gly-Cys; Glycyl-L-glutamine; Glycyl-L-glutamate; Glycylleucine; Glycyl-L-methionine; Glycylphenylalanine; Glycylproline; Glycyl-L-tyrosine; proton; Water; Hydrogen sulfide; Hg2+; L-histidine; Hypoxanthine; L-isoleucine; Indole; potassium; D-lactate; L-leucine; L-lysine; Maltose; methanol; D-Methionine; L-methionine; L-methionyl-L-alanine; L-Methionine Sulfoxide; magnesium; Mn2+; Sodium; Nicotinate; Nitrosochloramphenicol; Ammonium; Nitrite; Nitrazepam, Benzalin, Neozepam; O2; Ornithine; Lead; p-Cresol; L-phenylalanine; hydrogenphosphate; Pimelate; (R)-Pantothenate; Propionate; L-proline; Putrescine; Pyruvate; D-ribose; Riboflavin; L-serine; sulfate; Spermidine; Succinate; Thiamin; L-threonine; L-tryptophan; tetradecanoate (n-C14:0); L-tyrosine; uracil; L-valine; Zinc.
Boundary reactions, cytosol, both ways: Produced biomass; 5,6-Dimethylbenzimidazole; Sulfur; Thiocarboxy-[ThiS protein].